Thiamine metabolism in Prevotella intermedia
Subsystem of 28131.19 (emmamglass/ProbioticsAndWomensHealth), a genome-scale metabolic model of Prevotella intermedia. It holds 8 reactions and 14 genes.
The model file names no subsystems; reactions are grouped by the subsystem or pathway that their identifiers have in BiGG, VMH, KEGG or MetaCyc, so a group may be only a fragment of its pathway.
Gene identifiers with a prefix, such as pit:PIN17_A0736, appear to be sequence matches in KEGG and can belong to other species.

reaction | equation | compartment | EC | gene rule | PMID
Hydroxymethylpyrimidine Kinase (Phosphorylating) | Toxopyrimidine + ATP <=> ADP + H+ + 4-Amino-5-phosphomethyl-2-methylpyrimidine | cytosol | 2.7.1.49 | pit:PIN17_A0736 or pfus:ADJ77_06950 or pdn:HMPREF9137_0302 or pit:PIN17_A0611 | -
Hydroxymethylpyrimidine Phosphokinase | 4-Amino-5-phosphomethyl-2-methylpyrimidine + ATP <=> ADP + 4-Amino-2-methyl-5-diphosphomethylpyrimidine | cytosol | 2.7.4.7 | pit:PIN17_A0736 or pfus:ADJ77_06950 or pdn:HMPREF9137_0302 or pit:PIN17_A0611 | -
Tmp-Ppase | 4-Methyl-5--2-phosphoethyl-thiazole + 4-Amino-2-methyl-5-diphosphomethylpyrimidine + H+ <=> Thiamine phosphate + PPi | cytosol | 2.5.1.3 | pit:PIN17_A0607 or pit:PIN17_A1631 or pit:PIN17_A0610 | -
Rxnqt-4191.D | H2O + Thiamine phosphate => Thiamin + Phosphate + H+ | cytosol | 3.1.3.-, 3.1.3.100, 3.1.3.2 | llm:llmg_1854 or pit:PIN17_A0065 or psuu:Psuf_007680 or has:Halsa_1573 | -
Thiamine Pyrophosphokinase | ATP + Thiamin <=> AMP + TPP + H+ | cytosol | 2.7.6.2 | pit:PIN17_A1876 | -
Thiamin Diphosphate Phosphohydrolase | TPP + H2O <=> Phosphate + H+ + Thiamine phosphate | cytosol | 3.6.1.15 | pit:PIN17_A0065 or psuu:Psuf_007680 or has:Halsa_1573 | -
ATP:thiamin-phosphate phosphotransferase | ATP + Thiamine phosphate => ADP + TPP | cytosol | 2.7.4.16 | pit:PIN17_A1801 | -
1-Deoxy-D-Xylulose-5-Phosphate Synthase | Pyruvate + H+ + Glyceraldehyde3-phosphate => CO2 + 1-deoxy-D-xylulose5-phosphate | cytosol | 2.2.1.7 | pit:PIN17_A0425 | -

Genes: pit:PIN17_A0607, pit:PIN17_A1631, pit:PIN17_A0610, pit:PIN17_A0736, pfus:ADJ77_06950, pdn:HMPREF9137_0302, pit:PIN17_A0611, llm:llmg_1854, pit:PIN17_A0065, psuu:Psuf_007680, has:Halsa_1573, pit:PIN17_A1876, pit:PIN17_A0425, pit:PIN17_A1801